Degradation of aromatic compounds - Orbus sturtevantii
KEGG pathway osv01220
Organism: Orbus sturtevantii (Prokaryotes > Bacteria > other Gammaproteobacteria > Orbus)
Derived from the reference map by orthology, which does not show that the pathway is active here.
Only part of this genome's gene assignments is listed here.
Class: Pathway map

[Reactions]
  Acetaldehyde => Acetyl-CoA. Acetaldehyde + CoA + NAD+ <=> Acetyl-CoA + NADH + H+ (R00228, EC 1.2.1.10). Catalysed by acetaldehyde dehydrogenase / alcohol dehydrogenase: adhE (RHO12_09675).
  1-Hydroxymethylnaphthalene => 1-Naphthaldehyde. 1-Hydroxymethylnaphthalene + NAD+ <=> 1-Naphthaldehyde + NADH + H+ (R06917, EC 1.1.1.1). Catalysed by acetaldehyde dehydrogenase / alcohol dehydrogenase: adhE; alcohol dehydrogenase, propanol-preferring: adhP (RHO12_10120).
  (2-Naphthyl)methanol => 2-Naphthaldehyde. (2-Naphthyl)methanol + NAD+ <=> 2-Naphthaldehyde + NADH + H+ (R06927, EC 1.1.1.1). Catalysed by acetaldehyde dehydrogenase / alcohol dehydrogenase: adhE; alcohol dehydrogenase, propanol-preferring: adhP.
